Vitamins and Cofactor Biosynthesis in Synechococcus elongatus PCC 7942 = FACHB-805
Subsystem of synechococcus_standard_minmedia (Robaina/cgem_galapagos), a genome-scale metabolic model of Synechococcus elongatus PCC 7942 = FACHB-805. It holds 3 reactions and 1 gene.
The model file names no subsystems; reactions are grouped by the subsystem or pathway that their identifiers have in BiGG, VMH, KEGG or MetaCyc, so a group may be only a fragment of its pathway.

1. Adenosylcobyric acid:(R)-1-aminopropan-2-yl phosphate ligase (ADCPS2), EC 6.3.1.10
   Adenosyl cobyrinate hexaamide + D-1-Aminopropan-2-ol O-phosphate + ATP → Adenosyl cobinamide phosphate + ADP + H+ + Orthophosphate  (cytosol)
   Genes: None

2. Protoporphyrinogen oxidase (aerobic) (PPPGO2)
   3 Oxygen + Protoporphyrinogen IX → 3 H2O2 + Protoporphyrin  (cytosol)
   Genes: None

3. Cob(II)yrinic acid a,c-diamide reductase (CYRDAR)
   2 Cob(II)yrinate a,c diamide + NADH ⇌ 2 Cob(I)yrinate a,c diamide + H+ + NAD+  (cytosol)